pyruvate fermentation to hexanol (engineered) in an organism or community that the file does not name
Subsystem of agita_genomic (mishakula-group/Dechloromonas_agitata_GSM), a genome-scale metabolic model of an organism or community that the file does not name. It holds 52 reactions and 9 genes.

- (S)-3-Hydroxybutyryl-CoA-c0 ⇌ H2O-c0 + Crotonyl-CoA-c0 in the cytosol. (S)-3-Hydroxybutanoyl-CoA hydro-lyase (EC 4.2.1.55), encoded by NZ_KI912532_1_258952_258188 or NZ_KI912532_1_673748_674509. KEGG R03026; MetaNetX MNXR97883.
- (R)-3-Hydroxybutanoyl-CoA ⇌ H2O-c0 + Crotonyl-CoA-c0 in the cytosol. (3R)-3-Hydroxybutanoyl-CoA hydro-lyase (EC 4.2.1.55), encoded by NZ_KI912532_1_258952_258188 or NZ_KI912532_1_673748_674509. KEGG R03027; MetaNetX MNXR107898.
- H2O-c0 + H+-c0 + Crotonyl-CoA-c0 ⇌ 3-Hydroxybutanoyl-CoA in the cytosol. rxn03874 (EC 4.2.1.55), encoded by NZ_KI912532_1_258952_258188 or NZ_KI912532_1_673748_674509. KEGG R05595; MetaNetX MNXR109706.
- (S)-3-Hydroxydodecanoyl-CoA-c0 ⇌ H2O-c0 + (2E)-Dodecenoyl-CoA-c0 in the cytosol. (S)-3-Hydroxydodecanoyl-CoA hydro-lyase (EC 4.2.1.17), encoded by NZ_KI912532_1_2270378_2272243. KEGG R04170; MetaNetX MNXR97890.
- (S)-3-Hydroxyhexadecanoyl-CoA-c0 ⇌ H2O-c0 + (2E)-Hexadecenoyl-CoA-c0 in the cytosol. (S)-3-Hydroxyhexadecanoyl-CoA hydro-lyase (EC 4.2.1.17), encoded by NZ_KI912532_1_2270378_2272243. KEGG R04738; MetaNetX MNXR97892.
- (S)-3-Hydroxytetradecanoyl-CoA-c0 ⇌ H2O-c0 + (2E)-Tetradecenoyl-CoA-c0 in the cytosol. (S)-3-Hydroxytetradecanoyl-CoA hydro-lyase (EC 4.2.1.17), encoded by NZ_KI912532_1_2270378_2272243. KEGG R04740; MetaNetX MNXR97891.
- (S)-Hydroxydecanoyl-CoA-c0 ⇌ H2O-c0 + (2E)-Decenoyl-CoA-c0 in the cytosol. (S)-Hydroxydecanoyl-CoA hydro-lyase (EC 4.2.1.17), encoded by NZ_KI912532_1_2270378_2272243. KEGG R04744; MetaNetX MNXR97889.
- (S)-Hydroxyoctanoyl-CoA-c0 ⇌ H2O-c0 + (2E)-Octenoyl-CoA-c0 in the cytosol. (S)-Hydroxyoctanoyl-CoA hydro-lyase (EC 4.2.1.17), encoded by NZ_KI912532_1_2270378_2272243. KEGG R04746; MetaNetX MNXR97888.
- (S)-Hydroxyhexanoyl-CoA-c0 ⇌ H2O-c0 + (2E)-Hexenoyl-CoA-c0 in the cytosol. (S)-Hydroxyhexanoyl-CoA hydro-lyase (EC 4.2.1.17), encoded by NZ_KI912532_1_2270378_2272243. KEGG R04749; MetaNetX MNXR97886.
- (S)-3-Hydroxyacyl-CoA-c0 ⇌ H2O-c0 + trans-2-Enoyl-CoA in the cytosol. (3S)-3-Hydroxyacyl-CoA hydro-lyase (EC 4.2.1.17), encoded by NZ_KI912532_1_2270378_2272243. KEGG R02685; MetaNetX MNXR107667.
- 3-Hydroxy-OPC8-CoA ⇌ H2O-c0 + trans-2-Enoyl-OPC8-CoA in the cytosol. rxn07679 (EC 4.2.1.17), encoded by NZ_KI912532_1_2270378_2272243. KEGG R07889; MetaNetX MNXR111472.
- 3-Hydroxy-OPC6-CoA ⇌ H2O-c0 + trans-2-Enoyl-OPC6-CoA in the cytosol. rxn07683 (EC 4.2.1.17), encoded by NZ_KI912532_1_2270378_2272243. KEGG R07893; MetaNetX MNXR111476.
- 3-Hydroxy-OPC4-CoA ⇌ H2O-c0 + trans-2-Enoyl-OPC4-CoA in the cytosol. rxn07687 (EC 4.2.1.17), encoded by NZ_KI912532_1_2270378_2272243. KEGG R07897; MetaNetX MNXR111480.
- 2 Acetyl-CoA-c0 ⇌ CoA-c0 + Acetoacetyl-CoA-c0 in the cytosol. Acetyl-CoA:acetyl-CoA C-acetyltransferase (EC 2.3.1.9, 2.3.1.16), encoded by NZ_KI912532_1_2087574_2088746 or NZ_KI912532_1_2268105_2269373 or NZ_KI912532_1_2276265_2277458 or NZ_KI912532_1_265185_263995 or NZ_KI912532_1_784448_785629. KEGG R00238; MetaNetX MNXR95194.
- CoA-c0 + 3-Oxoadipyl-CoA-c0 → Acetyl-CoA-c0 + Succinyl-CoA-c0 in the cytosol. Succinyl-CoA:acetyl-CoA C-acyltransferase (EC 2.3.1.16), encoded by NZ_KI912532_1_2268105_2269373. KEGG R00829; MetaNetX MNXR94967.
- Acetyl-CoA-c0 + Propionyl-CoA-c0 ⇌ CoA-c0 + 2-Methylacetoacetyl-CoA-c0 in the cytosol. acetyl-CoA:propanoyl-CoA 2-C-acetyltransferase (EC 2.3.1.16), encoded by NZ_KI912532_1_2268105_2269373. KEGG R00927; MetaNetX MNXR95195.
- Acetyl-CoA-c0 + Butyryl-CoA-c0 ⇌ CoA-c0 + 3-Oxohexanoyl-CoA-c0 in the cytosol. butanoyl-CoA:acetyl-CoA C-butanoyltransferase (EC 2.3.1.16), encoded by NZ_KI912532_1_2268105_2269373. KEGG R01177; MetaNetX MNXR95196.
- NAD-c0 + (S)-Hydroxyhexanoyl-CoA-c0 ⇌ H+-c0 + NADH-c0 + 3-Oxohexanoyl-CoA-c0 in the cytosol. (S)-hydroxyhexanoyl-CoA:NAD+ oxidoreductase (EC 1.1.1.35), encoded by NZ_KI912532_1_2270363_2272231. KEGG R04748; MetaNetX MNXR100543.
- NAD-c0 + (S)-3-Hydroxyhexadecanoyl-CoA-c0 ⇌ H+-c0 + NADH-c0 + 3-Oxopalmitoyl-CoA-c0 in the cytosol. (S)-3-Hydroxyhexadecanoyl-CoA:NAD+ oxidoreductase (EC 1.1.1.35), encoded by NZ_KI912532_1_2270363_2272231. KEGG R04737; MetaNetX MNXR100548.
- Acetyl-CoA-c0 + Myristoyl-CoA-c0 ⇌ CoA-c0 + 3-Oxopalmitoyl-CoA-c0 in the cytosol. myristoyl-CoA:acetylCoA C-myristoyltransferase (EC 2.3.1.16), encoded by NZ_KI912532_1_2268105_2269373. KEGG R03991; MetaNetX MNXR95203.
- Acetyl-CoA-c0 + Octanoyl-CoA-c0 ⇌ CoA-c0 + 3-Oxodecanoyl-CoA-c0 in the cytosol. Octanoyl-CoA:acetyl-CoA C-acyltransferase (EC 2.3.1.16), encoded by NZ_KI912532_1_2268105_2269373. KEGG R03778; MetaNetX MNXR95198.
- NAD-c0 + (S)-Hydroxydecanoyl-CoA-c0 ⇌ H+-c0 + NADH-c0 + 3-Oxodecanoyl-CoA-c0 in the cytosol. (S)-hydroxydecanoyl-CoA:NAD+ oxidoreductase (EC 1.1.1.35), encoded by NZ_KI912532_1_2270363_2272231. KEGG R04743; MetaNetX MNXR100545.
- NAD-c0 + (S)-3-Hydroxydodecanoyl-CoA-c0 ⇌ H+-c0 + NADH-c0 + 3-Oxododecanoyl-CoA-c0 in the cytosol. (S)-3-hydroxydodecanoyl-CoA:NAD+ oxidoreductase (EC 1.1.1.35), encoded by NZ_KI912532_1_2270363_2272231. KEGG R04741; MetaNetX MNXR100546.
- Acetyl-CoA-c0 + Decanoyl-CoA-c0 ⇌ CoA-c0 + 3-Oxododecanoyl-CoA-c0 in the cytosol. Decanoyl-CoA:acetyl-CoA C-acyltransferase (EC 2.3.1.16), encoded by NZ_KI912532_1_2268105_2269373. KEGG R04742; MetaNetX MNXR95200.
- Acetyl-CoA-c0 + Hexanoyl-CoA ⇌ CoA-c0 + 3-Oxooctanoyl-CoA-c0 in the cytosol. Hexanoyl-CoA:acetyl-CoA C-acyltransferase (EC 2.3.1.16), encoded by NZ_KI912532_1_2268105_2269373. KEGG R04747; MetaNetX MNXR109092.
- NAD-c0 + (S)-Hydroxyoctanoyl-CoA-c0 ⇌ H+-c0 + NADH-c0 + 3-Oxooctanoyl-CoA-c0 in the cytosol. (S)-hydroxyoctanoyl-CoA:NAD+ oxidoreductase (EC 1.1.1.35), encoded by NZ_KI912532_1_2270363_2272231. KEGG R04745; MetaNetX MNXR100544.
- NAD-c0 + 3alpha,7alpha,24-Trihydroxy-5beta-cholestanoyl-CoA ⇌ H+-c0 + NADH-c0 + 3alpha,7alpha-Dihydroxy-5beta-24-oxocholestanoyl-CoA in the cytosol. 3alpha,7alpha,24-trihydroxy-5beta-cholestanoyl-CoA:NAD+ oxidoreductase (EC 1.1.1.35), encoded by NZ_KI912532_1_2270363_2272231. KEGG R04810; MetaNetX MNXR109134.
- NAD-c0 + 3alpha,7alpha,12alpha,24-Tetrahydroxy-5beta-cholestanoyl-CoA-c0 ⇌ H+-c0 + NADH-c0 + 3alpha,7alpha,12alpha-Trihydroxy-5beta-24-oxocholestanoyl-CoA in the cytosol. 3alpha,7alpha,12alpha,24-tetrahydroxy-5beta-cholestanoyl-CoA:NAD+ oxidoreductase (EC 1.1.1.35), encoded by NZ_KI912532_1_2270363_2272231. KEGG R04812; MetaNetX MNXR109136.
- NAD-c0 + (24R,25R)-3alpha,7alpha,12alpha,24-Tetrahydroxy-5beta-cholestan-26- oyl-CoA ⇌ H+-c0 + NADH-c0 + 3alpha,7alpha,12alpha-Trihydroxy-5beta-24-oxocholestanoyl-CoA in the cytosol. 3alpha,7alpha,12alpha,24-tetrahydroxy-5beta-cholestanoyl-CoA:NAD+ oxidoreductase (EC 1.1.1.35), encoded by NZ_KI912532_1_2270363_2272231.
- CoA-c0 + Benzoyl acetyl-CoA ⇌ H+-c0 + Acetyl-CoA-c0 + Benzoyl-CoA-c0 in the cytosol. rxn03796 (EC 2.3.1.16), encoded by NZ_KI912532_1_2268105_2269373. KEGG R05506; MetaNetX MNXR109642.
- Acetyl-CoA-c0 + Acyl-CoA-c0 ⇌ CoA-c0 + 3-Oxoacyl-CoA-c0 in the cytosol. Acyl-CoA:acetyl-CoA C-acyltransferase (EC 2.3.1.16), encoded by NZ_KI912532_1_2268105_2269373. KEGG R00391; MetaNetX MNXR100928.
- NAD-c0 + (S)-3-Hydroxyacyl-CoA-c0 ⇌ H+-c0 + NADH-c0 + 3-Oxoacyl-CoA-c0 in the cytosol. (3S)-3-Hydroxyacyl-CoA:NAD+ oxidoreductase (EC 1.1.1.35), encoded by NZ_KI912532_1_2270363_2272231. KEGG R01778; MetaNetX MNXR100551.
- NAD-c0 + (Hydroxymethylphenyl)succinyl-CoA-c0 ⇌ H+-c0 + NADH-c0 + Benzoylsuccinyl-CoA in the cytosol. (3S)-3-Hydroxyacyl-CoA:NAD+ oxidoreductase (EC 1.1.1.35), encoded by NZ_KI912532_1_2270363_2272231. KEGG R05575; MetaNetX MNXR109693.
- H+-c0 + NADH-c0 + 3-Oxoadipyl-CoA-c0 → NAD-c0 + (3S)-3-Hydroxyadipyl-CoA-c0 in the cytosol. (S)-3-hydroxyacyl-CoA:NAD+ oxidoreductase (EC 1.1.1.35), encoded by NZ_KI912532_1_2270363_2272231. KEGG R06941; MetaNetX MNXR100555.
- NAD-c0 + (S)-3-Hydroxybutyryl-CoA-c0 → H+-c0 + NADH-c0 + Acetoacetyl-CoA-c0 in the cytosol. (S)-3-Hydroxybutanoyl-CoA:NAD+ oxidoreductase (EC 1.1.1.35), encoded by NZ_KI912532_1_2270363_2272231. KEGG R01975; MetaNetX MNXR100541. Closed in the default model.
- H+-c0 + CO2-c0 + Acetyl-CoA-c0 + 2 Reducedferredoxin-c0 ⇌ Pyruvate-c0 + CoA-c0 + 2 Oxidizedferredoxin-c0 in the cytosol. pyruvate ferredoxin oxidoreductase (EC 1.2.7.1), no gene assigned.
- Acetyl-CoA-c0 + Lauroyl-CoA-c0 ⇌ CoA-c0 + 3-Oxotetradecanoyl-CoA-c0 in the cytosol. Lauroyl-CoA:acetyl-CoA C-acyltransferase (EC 2.3.1.16), encoded by NZ_KI912532_1_2268105_2269373. KEGG R03858; MetaNetX MNXR95201.
- H+-c0 + NADH-c0 + 3-Oxotetradecanoyl-CoA-c0 → NAD-c0 + (S)-3-Hydroxytetradecanoyl-CoA-c0 in the cytosol. (S)-3-Hydroxytetradecanoyl-CoA:NAD+ oxidoreductase (EC 1.1.1.35), encoded by NZ_KI912532_1_2270363_2272231. KEGG R04739; MetaNetX MNXR100547.
- NAD-c0 + 3-Hydroxy-OPC8-CoA ⇌ H+-c0 + NADH-c0 + 3-Oxo-OPC8-CoA in the cytosol. rxn07680 (EC 1.1.1.35), encoded by NZ_KI912532_1_2270363_2272231. KEGG R07890; MetaNetX MNXR111473.
- Acetyl-CoA-c0 + OPC6-CoA ⇌ CoA-c0 + 3-Oxo-OPC8-CoA in the cytosol. rxn07681 (EC 2.3.1.16), encoded by NZ_KI912532_1_2268105_2269373. KEGG R07891; MetaNetX MNXR111474.
- Acetyl-CoA-c0 + OPC4-CoA ⇌ CoA-c0 + 3-Oxo-OPC6-CoA in the cytosol. rxn07685 (EC 2.3.1.16), encoded by NZ_KI912532_1_2268105_2269373. KEGG R07895; MetaNetX MNXR111478.
- Acetyl-CoA-c0 + (+)-7-Isojasmonic acid CoA ⇌ CoA-c0 + 3-Oxo-OPC4-CoA in the cytosol. rxn07689 (EC 2.3.1.16), encoded by NZ_KI912532_1_2268105_2269373. KEGG R07899; MetaNetX MNXR111482.
- Acetyl-CoA-c0 + (4Z,7Z,10Z,13Z,16Z,19Z)-Docosahexaenoyl-CoA ⇌ CoA-c0 + (6Z,9Z,12Z,15Z,18Z,21Z)-3-Oxotetracosahexa-6,9,12,15,18,21-enoyl-CoA in the cytosol. rxn07727 (EC 2.3.1.16), encoded by NZ_KI912532_1_2268105_2269373. KEGG R07937; MetaNetX MNXR111520.
- Acetyl-CoA-c0 + (4Z,7Z,10Z,13Z,16Z)-Docosapentaenoyl-CoA ⇌ CoA-c0 + (6Z,9Z,12Z,15Z,18Z)-3-Oxotetracosapenta-6,9,12,15,18-enoyl-CoA in the cytosol. rxn07743 (EC 2.3.1.16), encoded by NZ_KI912532_1_2268105_2269373. KEGG R07953; MetaNetX MNXR111536.
- CoA-c0 + 7-Methyl-3-oxo-6-octenoyl-CoA ⇌ Acetyl-CoA-c0 + 5-Methylhex-4-enoyl-CoA in the cytosol. 7-methyl-3-oxo-6-octenoyl-CoA:acetyl-CoA C-acyltransferase (EC 2.3.1.16), encoded by NZ_KI912532_1_2268105_2269373. KEGG R08091; MetaNetX MNXR111670.
- CoA-c0 + 5-Methyl-3-oxo-4-hexenoyl-CoA ⇌ H+-c0 + Acetyl-CoA-c0 + Dimethylacryloyl-CoA-c0 in the cytosol. 3-methylcrotonyl-CoA:acetyl-CoA C-acyltransferase (EC 2.3.1.16), encoded by NZ_KI912532_1_2268105_2269373. KEGG R08095; MetaNetX MNXR111674.
- NAD-c0 + 3-Hydroxy-OPC6-CoA ⇌ H+-c0 + NADH-c0 + 3-Oxo-OPC6-CoA in the cytosol. rxn07684 (EC 1.1.1.35), encoded by NZ_KI912532_1_2270363_2272231. KEGG R07894; MetaNetX MNXR111477.
- NAD-c0 + 3-Hydroxy-OPC4-CoA ⇌ H+-c0 + NADH-c0 + 3-Oxo-OPC4-CoA in the cytosol. rxn07688 (EC 1.1.1.35), encoded by NZ_KI912532_1_2270363_2272231. KEGG R07898; MetaNetX MNXR111481.
- NAD-c0 + 3-Hydroxy-5-methylhex-4-enoyl-CoA ⇌ H+-c0 + NADH-c0 + 5-Methyl-3-oxo-4-hexenoyl-CoA in the cytosol. 3-hydroxy-5-methylhex-4-enoyl-CoA:NAD+ oxidoreductase (EC 1.1.1.35), encoded by NZ_KI912532_1_2270363_2272231. KEGG R08094; MetaNetX MNXR111673.
- NAD-c0 + (2R)-3-hydroxy-2-methylpropanoate ⇌ H+-c0 + NADH-c0 + (S)-Methylmalonate semialdehyde-c0 in the cytosol. 3-Hydroxy-2-methylpropanoate:NAD+ oxidoreductase (EC 1.1.1.35), encoded by NZ_KI912532_1_2270363_2272231.
- CoA-c0 + 3-Oxostearoyl-CoA-c0 → H+-c0 + Acetyl-CoA-c0 + Palmitoyl-CoA-c0 in the cytosol. 3-ketoacyl-CoA thiolase (EC 2.3.1.16), encoded by NZ_KI912532_1_2268105_2269373.
- NAD-c0 + (S)-3-Hydroxyoctadecanoyl-CoA-c0 → H+-c0 + NADH-c0 + 3-Oxostearoyl-CoA-c0 in the cytosol. 3-hydroxyacyl-CoA dehydrogenase (3-oxooctadecanoyl-CoA) (EC 1.1.1.35), encoded by NZ_KI912532_1_2270363_2272231.